Membrane Lipid Metabolism in an organism or community that the file does not name
Subsystem of GintestinalisAssemblageBGS_B (maureencarey/paradigm), a genome-scale metabolic model of an organism or community that the file does not name. It holds 12 reactions and 3 genes.
The model file names no subsystems; reactions are grouped by the subsystem or pathway that their identifiers have in BiGG, VMH, KEGG or MetaCyc, so a group may be only a fragment of its pathway.

1. Acetyl-CoA acyltransferase (hexadecanoyl-CoA), (r)
   3-Oxooctadecanoyl-CoA + CoA -> Acetyl-CoA + Palmitoyl-CoA (n-C16:0CoA)  (cytosol)
   Genes: GSB_152734-t26_1-p1

2. Acetyl-CoA C-acyltransferase (butanoyl-CoA) (r), EC 2.3.1.9, 2.3.1.16
   Acetyl-CoA + Butanoyl-CoA -> 3-Oxohexanoyl-CoA + CoA  (cytosol)
   Genes: GSB_152734-t26_1-p1

3. Acetyl-CoA C-acyltransferase (hexanoyl-CoA) (r), EC 2.3.1.9
   Acetyl-CoA + Hexanoyl-CoA (n-C6:0CoA) -> 3-Oxooctanoyl-CoA + CoA  (cytosol)
   Genes: GSB_152734-t26_1-p1

4. Acetyl-CoA C-acyltransferase (3-oxovaleryl-CoA)
   Acetyl-CoA + Propanoyl-CoA -> 3-Ocopentanoyl-CoA + CoA  (cytosol)
   Genes: GSB_152734-t26_1-p1

5. Acetyl-CoA C-acetyltransferase, EC 2.3.1.9
   2 Acetyl-CoA -> Acetoacetyl-CoA + CoA  (cytosol)
   Genes: GSB_152734-t26_1-p1

6. Acetyl-CoA carboxylase, EC 6.4.1.2
   Acetyl-CoA + ATP + Bicarbonate -> ADP + H+ + Malonyl CoA C24H33N7O19P3S + Phosphate  (cytosol)
   Genes: GSB_113021-t26_1-p1 or GSB_150388-t26_1-p1

7. Malonyl-CoA-ACP transacylase, EC 2.3.1.0, 2.3.1.85, 2.3.1.86, 2.3.1.39, 2.3.1.-
   Acyl carrier protein + Malonyl CoA C24H33N7O19P3S -> CoA + Malonyl-[acyl-carrier protein]  (cytosol)

8. Acetyl-CoA C-acyltransferase (octanoyl-CoA) (r), EC 2.3.1.9, 2.3.1.16
   Acetyl-CoA + Octanoyl-CoA (n-C8:0CoA) -> 3-Oxodecanoyl-CoA + CoA  (cytosol)
   Genes: GSB_152734-t26_1-p1

9. Acetyl-CoA C-acyltransferase (decanoyl-CoA) (r), EC 2.3.1.9
   Acetyl-CoA + Decanoyl-CoA (n-C10:0CoA) -> 3-Oxododecanoyl-CoA + CoA  (cytosol)
   Genes: GSB_152734-t26_1-p1

10. Acetyl-CoA C-acyltransferase (dodecanoyl-CoA) (r), EC 2.3.1.9, 2.3.1.16
   Acetyl-CoA + Dodecanoyl-CoA (n-C12:0CoA) -> 3-Oxotetradecanoyl-CoA + CoA  (cytosol)
   Genes: GSB_152734-t26_1-p1

11. Acetyl-CoA C-acyltransferase (tetradecanoyl-CoA) (r), EC 2.3.1.9, 2.3.1.155, 2.3.1.16
   Acetyl-CoA + Tetradecanoyl-CoA (n-C14:0CoA) -> 3-Oxohexadecanoyl-CoA + CoA  (cytosol)
   Genes: GSB_152734-t26_1-p1

12. Acetyl-CoA ACP transacylase, EC 2.3.1.85, 2.3.1.180, 2.3.1.86, 2.3.1.41, 2.3.1.-, 2.3.1.38, 2.3.1.179
   Acyl carrier protein + Acetyl-CoA -> Acetyl-ACP + CoA  (cytosol)